One subsystem of Post-synaptic neuron GSMM (SchroederLabWSU/ecMMU1868-TPS), a genome-scale metabolic model of Mus musculus: 2837 reactions and 84 genes (part 6 of 19).

851. Carnitine O-Palmitoyltransferase
   7Z-Octadecenoyl Coenzyme A + L-Carnitine + 0.0468729 prot_Q3UIM5 → Octadecenoylcarnitine(11) + CoA  (cytoplasm)
   Genes: Cpt1b

852. Carnitine O-Palmitoyltransferase (reversible)
   Octadecenoylcarnitine(11) + CoA + 0.0468729 prot_Q3UIM5 → 7Z-Octadecenoyl Coenzyme A + L-Carnitine  (cytoplasm)
   Genes: Cpt1b

853. Carnitine O-Palmitoyltransferase (reversible)
   Nonadecanoyl Coenzyme A + L-Carnitine + 0.0469575 prot_A8ASF5 → Nonadecanoylcarnitine + CoA  (cytoplasm)
   Genes: Cpt1a

854. Carnitine O-Palmitoyltransferase
   Nonadecanoylcarnitine + CoA + 0.0469575 prot_A8ASF5 → Nonadecanoyl Coenzyme A + L-Carnitine  (cytoplasm)
   Genes: Cpt1a

855. Palmitoyl Coenzyme A Hydrolase
   Nonadecanoyl Coenzyme A + H2O + 236.696 prot_G8DXH6 → Nonadecanoic Acid + CoA + H+  (cytoplasm)
   Genes: Acot7

856. Palmitoyl Coenzyme A Hydrolase
   Nonadecanoyl Coenzyme A + H2O + 0.154952 prot_Q6P2K2 → Nonadecanoic Acid + CoA + H+  (cytoplasm)
   Genes: Acot2

857. Palmitoyl Coenzyme A Hydrolase
   Nonadecanoyl Coenzyme A + H2O + 0.145091 prot_Q91X34 → Nonadecanoic Acid + CoA + H+  (cytoplasm)
   Genes: Baat

858. Palmitoyl Coenzyme A Hydrolase
   Nonadecanoyl Coenzyme A + H2O + 4.92508 prot_A0A1Y7VK62 → Nonadecanoic Acid + CoA + H+  (cytoplasm)
   Genes: Acot4

859. Palmitoyl Coenzyme A Hydrolase
   Nonadecanoyl Coenzyme A + H2O + 2.26478 prot_A0A1Y7VMZ4 → Nonadecanoic Acid + CoA + H+  (cytoplasm)
   Genes: Acot3

860. Palmitoyl Coenzyme A Hydrolase
   Nonadecanoyl Coenzyme A + H2O + 3.39786 prot_B2RTE4 → Nonadecanoic Acid + CoA + H+  (cytoplasm)
   Genes: Acot6

861. Carnitine O-Palmitoyltransferase (reversible)
   Nonadecanoyl Coenzyme A + L-Carnitine + 0.540558 prot_A0A1D5RLH1 → Nonadecanoylcarnitine + CoA  (cytoplasm)
   Genes: Cpt1c

862. Carnitine O-Palmitoyltransferase
   Nonadecanoylcarnitine + CoA + 0.598714 prot_A0A1D5RLH1 → Nonadecanoyl Coenzyme A + L-Carnitine  (cytoplasm)
   Genes: Cpt1c

863. Carnitine O-Palmitoyltransferase (reversible)
   Nonadecanoyl Coenzyme A + L-Carnitine + 0.0468729 prot_Q3UIM5 → Nonadecanoylcarnitine + CoA  (cytoplasm)
   Genes: Cpt1b

864. Carnitine O-Palmitoyltransferase
   Nonadecanoylcarnitine + CoA + 0.0468729 prot_Q3UIM5 → Nonadecanoyl Coenzyme A + L-Carnitine  (cytoplasm)
   Genes: Cpt1b

865. Carnitine O-Palmitoyltransferase
   13Z-Eicosenoyl Coenzyme A + L-Carnitine + 0.0469575 prot_A8ASF5 → Eicosenoylcarnitine(7) + CoA  (cytoplasm)
   Genes: Cpt1a

866. Carnitine O-Palmitoyltransferase (reversible)
   Eicosenoylcarnitine(7) + CoA + 0.0469575 prot_A8ASF5 → 13Z-Eicosenoyl Coenzyme A + L-Carnitine  (cytoplasm)
   Genes: Cpt1a

867. Palmitoyl Coenzyme A Hydrolase
   13Z-Eicosenoyl Coenzyme A + H2O + 0.0101073 prot_G8DXH6 → 13Z-Eicosenoic Acid + CoA + H+  (cytoplasm)
   Genes: Acot7

868. Palmitoyl Coenzyme A Hydrolase
   13Z-Eicosenoyl Coenzyme A + H2O + 0.154952 prot_Q6P2K2 → 13Z-Eicosenoic Acid + CoA + H+  (cytoplasm)
   Genes: Acot2

869. Palmitoyl Coenzyme A Hydrolase
   13Z-Eicosenoyl Coenzyme A + H2O + 0.145091 prot_Q91X34 → 13Z-Eicosenoic Acid + CoA + H+  (cytoplasm)
   Genes: Baat

870. Palmitoyl Coenzyme A Hydrolase
   13Z-Eicosenoyl Coenzyme A + H2O + 0.0567167 prot_A0A1Y7VK62 → 13Z-Eicosenoic Acid + CoA + H+  (cytoplasm)
   Genes: Acot4

871. Palmitoyl Coenzyme A Hydrolase
   13Z-Eicosenoyl Coenzyme A + H2O + 0.0973861 prot_A0A1Y7VMZ4 → 13Z-Eicosenoic Acid + CoA + H+  (cytoplasm)
   Genes: Acot3

872. Palmitoyl Coenzyme A Hydrolase
   13Z-Eicosenoyl Coenzyme A + H2O + 0.145987 prot_B2RTE4 → 13Z-Eicosenoic Acid + CoA + H+  (cytoplasm)
   Genes: Acot6

873. Carnitine O-Palmitoyltransferase
   13Z-Eicosenoyl Coenzyme A + L-Carnitine + 0.540558 prot_A0A1D5RLH1 → Eicosenoylcarnitine(7) + CoA  (cytoplasm)
   Genes: Cpt1c

874. Carnitine O-Palmitoyltransferase (reversible)
   Eicosenoylcarnitine(7) + CoA + 0.598714 prot_A0A1D5RLH1 → 13Z-Eicosenoyl Coenzyme A + L-Carnitine  (cytoplasm)
   Genes: Cpt1c

875. Carnitine O-Palmitoyltransferase
   13Z-Eicosenoyl Coenzyme A + L-Carnitine + 0.0468729 prot_Q3UIM5 → Eicosenoylcarnitine(7) + CoA  (cytoplasm)
   Genes: Cpt1b

876. Carnitine O-Palmitoyltransferase (reversible)
   Eicosenoylcarnitine(7) + CoA + 0.0468729 prot_Q3UIM5 → 13Z-Eicosenoyl Coenzyme A + L-Carnitine  (cytoplasm)
   Genes: Cpt1b

877. Carnitine O-Palmitoyltransferase
   11Z-Eicosenoyl Coenzyme A + L-Carnitine + 0.0469575 prot_A8ASF5 → Eicosenoylcarnitine(9) + CoA  (cytoplasm)
   Genes: Cpt1a

878. Carnitine O-Palmitoyltransferase (reversible)
   Eicosenoylcarnitine(9) + CoA + 0.0469575 prot_A8ASF5 → 11Z-Eicosenoyl Coenzyme A + L-Carnitine  (cytoplasm)
   Genes: Cpt1a

879. Carnitine O-Palmitoyltransferase
   11Z-Eicosenoyl Coenzyme A + L-Carnitine + 0.540558 prot_A0A1D5RLH1 → Eicosenoylcarnitine(9) + CoA  (cytoplasm)
   Genes: Cpt1c

880. Carnitine O-Palmitoyltransferase (reversible)
   Eicosenoylcarnitine(9) + CoA + 0.598714 prot_A0A1D5RLH1 → 11Z-Eicosenoyl Coenzyme A + L-Carnitine  (cytoplasm)
   Genes: Cpt1c

881. Carnitine O-Palmitoyltransferase
   11Z-Eicosenoyl Coenzyme A + L-Carnitine + 0.0468729 prot_Q3UIM5 → Eicosenoylcarnitine(9) + CoA  (cytoplasm)
   Genes: Cpt1b

882. Carnitine O-Palmitoyltransferase (reversible)
   Eicosenoylcarnitine(9) + CoA + 0.0468729 prot_Q3UIM5 → 11Z-Eicosenoyl Coenzyme A + L-Carnitine  (cytoplasm)
   Genes: Cpt1b

883. Carnitine O-Palmitoyltransferase
   9Z-Eicosenoyl Coenzyme A + L-Carnitine + 0.0469575 prot_A8ASF5 → Eicosenoylcarnitine(11) + CoA  (cytoplasm)
   Genes: Cpt1a

884. Carnitine O-Palmitoyltransferase (reversible)
   Eicosenoylcarnitine(11) + CoA + 0.0469575 prot_A8ASF5 → 9Z-Eicosenoyl Coenzyme A + L-Carnitine  (cytoplasm)
   Genes: Cpt1a

885. Palmitoyl Coenzyme A Hydrolase
   9Z-Eicosenoyl Coenzyme A + H2O + 0.0101073 prot_G8DXH6 → 9Z-Eicosenoic Acid + CoA + H+  (cytoplasm)
   Genes: Acot7

886. Palmitoyl Coenzyme A Hydrolase
   9Z-Eicosenoyl Coenzyme A + H2O + 0.154952 prot_Q6P2K2 → 9Z-Eicosenoic Acid + CoA + H+  (cytoplasm)
   Genes: Acot2

887. Palmitoyl Coenzyme A Hydrolase
   9Z-Eicosenoyl Coenzyme A + H2O + 0.145091 prot_Q91X34 → 9Z-Eicosenoic Acid + CoA + H+  (cytoplasm)
   Genes: Baat

888. Palmitoyl Coenzyme A Hydrolase
   9Z-Eicosenoyl Coenzyme A + H2O + 0.0567167 prot_A0A1Y7VK62 → 9Z-Eicosenoic Acid + CoA + H+  (cytoplasm)
   Genes: Acot4

889. Palmitoyl Coenzyme A Hydrolase
   9Z-Eicosenoyl Coenzyme A + H2O + 0.0973861 prot_A0A1Y7VMZ4 → 9Z-Eicosenoic Acid + CoA + H+  (cytoplasm)
   Genes: Acot3

890. Palmitoyl Coenzyme A Hydrolase
   9Z-Eicosenoyl Coenzyme A + H2O + 0.145987 prot_B2RTE4 → 9Z-Eicosenoic Acid + CoA + H+  (cytoplasm)
   Genes: Acot6

891. Carnitine O-Palmitoyltransferase
   9Z-Eicosenoyl Coenzyme A + L-Carnitine + 0.540558 prot_A0A1D5RLH1 → Eicosenoylcarnitine(11) + CoA  (cytoplasm)
   Genes: Cpt1c

892. Carnitine O-Palmitoyltransferase (reversible)
   Eicosenoylcarnitine(11) + CoA + 0.598714 prot_A0A1D5RLH1 → 9Z-Eicosenoyl Coenzyme A + L-Carnitine  (cytoplasm)
   Genes: Cpt1c

893. Carnitine O-Palmitoyltransferase
   9Z-Eicosenoyl Coenzyme A + L-Carnitine + 0.0468729 prot_Q3UIM5 → Eicosenoylcarnitine(11) + CoA  (cytoplasm)
   Genes: Cpt1b

894. Carnitine O-Palmitoyltransferase (reversible)
   Eicosenoylcarnitine(11) + CoA + 0.0468729 prot_Q3UIM5 → 9Z-Eicosenoyl Coenzyme A + L-Carnitine  (cytoplasm)
   Genes: Cpt1b

895. Carnitine O-Palmitoyltransferase
   8Z,11Z-Eicosadienoyl Coenzyme A + L-Carnitine + 0.0469575 prot_A8ASF5 → 8Z,11Z-Eicosadienoylcarnitine + CoA  (cytoplasm)
   Genes: Cpt1a

896. Carnitine O-Palmitoyltransferase (reversible)
   8Z,11Z-Eicosadienoylcarnitine + CoA + 0.0469575 prot_A8ASF5 → 8Z,11Z-Eicosadienoyl Coenzyme A + L-Carnitine  (cytoplasm)
   Genes: Cpt1a

897. Palmitoyl Coenzyme A Hydrolase
   8Z,11Z-Eicosadienoyl Coenzyme A + H2O + 0.0101073 prot_G8DXH6 → 8Z,11Z-Eicosadienoic Acid + CoA + H+  (cytoplasm)
   Genes: Acot7

898. Palmitoyl Coenzyme A Hydrolase
   8Z,11Z-Eicosadienoyl Coenzyme A + H2O + 0.154952 prot_Q6P2K2 → 8Z,11Z-Eicosadienoic Acid + CoA + H+  (cytoplasm)
   Genes: Acot2

899. Palmitoyl Coenzyme A Hydrolase
   8Z,11Z-Eicosadienoyl Coenzyme A + H2O + 0.145091 prot_Q91X34 → 8Z,11Z-Eicosadienoic Acid + CoA + H+  (cytoplasm)
   Genes: Baat

900. Palmitoyl Coenzyme A Hydrolase
   8Z,11Z-Eicosadienoyl Coenzyme A + H2O + 0.0567167 prot_A0A1Y7VK62 → 8Z,11Z-Eicosadienoic Acid + CoA + H+  (cytoplasm)
   Genes: Acot4

901. Palmitoyl Coenzyme A Hydrolase
   8Z,11Z-Eicosadienoyl Coenzyme A + H2O + 0.0973861 prot_A0A1Y7VMZ4 → 8Z,11Z-Eicosadienoic Acid + CoA + H+  (cytoplasm)
   Genes: Acot3

902. Palmitoyl Coenzyme A Hydrolase
   8Z,11Z-Eicosadienoyl Coenzyme A + H2O + 0.145987 prot_B2RTE4 → 8Z,11Z-Eicosadienoic Acid + CoA + H+  (cytoplasm)
   Genes: Acot6

903. Carnitine O-Palmitoyltransferase
   8Z,11Z-Eicosadienoyl Coenzyme A + L-Carnitine + 0.540558 prot_A0A1D5RLH1 → 8Z,11Z-Eicosadienoylcarnitine + CoA  (cytoplasm)
   Genes: Cpt1c

904. Carnitine O-Palmitoyltransferase (reversible)
   8Z,11Z-Eicosadienoylcarnitine + CoA + 0.598714 prot_A0A1D5RLH1 → 8Z,11Z-Eicosadienoyl Coenzyme A + L-Carnitine  (cytoplasm)
   Genes: Cpt1c

905. Carnitine O-Palmitoyltransferase
   8Z,11Z-Eicosadienoyl Coenzyme A + L-Carnitine + 0.0468729 prot_Q3UIM5 → 8Z,11Z-Eicosadienoylcarnitine + CoA  (cytoplasm)
   Genes: Cpt1b

906. Carnitine O-Palmitoyltransferase (reversible)
   8Z,11Z-Eicosadienoylcarnitine + CoA + 0.0468729 prot_Q3UIM5 → 8Z,11Z-Eicosadienoyl Coenzyme A + L-Carnitine  (cytoplasm)
   Genes: Cpt1b

907. Carnitine O-Palmitoyltransferase
   5Z,8Z,11Z-Eicosatrienoyl Coenzyme A + L-Carnitine + 0.0469575 prot_A8ASF5 → 5Z,8Z,11Z-Eicosatrienoylcarnitine + CoA  (cytoplasm)
   Genes: Cpt1a

908. Carnitine O-Palmitoyltransferase (reversible)
   5Z,8Z,11Z-Eicosatrienoylcarnitine + CoA + 0.0469575 prot_A8ASF5 → 5Z,8Z,11Z-Eicosatrienoyl Coenzyme A + L-Carnitine  (cytoplasm)
   Genes: Cpt1a

909. Palmitoyl Coenzyme A Hydrolase
   5Z,8Z,11Z-Eicosatrienoyl Coenzyme A + H2O + 0.0101073 prot_G8DXH6 → 5Z,8Z,11Z-Eicosatrienoic Acid + CoA  (cytoplasm)
   Genes: Acot7

910. Palmitoyl Coenzyme A Hydrolase
   5Z,8Z,11Z-Eicosatrienoyl Coenzyme A + H2O + 0.154952 prot_Q6P2K2 → 5Z,8Z,11Z-Eicosatrienoic Acid + CoA  (cytoplasm)
   Genes: Acot2

911. Palmitoyl Coenzyme A Hydrolase
   5Z,8Z,11Z-Eicosatrienoyl Coenzyme A + H2O + 0.145091 prot_Q91X34 → 5Z,8Z,11Z-Eicosatrienoic Acid + CoA  (cytoplasm)
   Genes: Baat

912. Palmitoyl Coenzyme A Hydrolase
   5Z,8Z,11Z-Eicosatrienoyl Coenzyme A + H2O + 0.0567167 prot_A0A1Y7VK62 → 5Z,8Z,11Z-Eicosatrienoic Acid + CoA  (cytoplasm)
   Genes: Acot4

913. Palmitoyl Coenzyme A Hydrolase
   5Z,8Z,11Z-Eicosatrienoyl Coenzyme A + H2O + 0.0973861 prot_A0A1Y7VMZ4 → 5Z,8Z,11Z-Eicosatrienoic Acid + CoA  (cytoplasm)
   Genes: Acot3

914. Palmitoyl Coenzyme A Hydrolase
   5Z,8Z,11Z-Eicosatrienoyl Coenzyme A + H2O + 0.145987 prot_B2RTE4 → 5Z,8Z,11Z-Eicosatrienoic Acid + CoA  (cytoplasm)
   Genes: Acot6

915. Carnitine O-Palmitoyltransferase
   5Z,8Z,11Z-Eicosatrienoyl Coenzyme A + L-Carnitine + 0.540558 prot_A0A1D5RLH1 → 5Z,8Z,11Z-Eicosatrienoylcarnitine + CoA  (cytoplasm)
   Genes: Cpt1c

916. Carnitine O-Palmitoyltransferase (reversible)
   5Z,8Z,11Z-Eicosatrienoylcarnitine + CoA + 0.598714 prot_A0A1D5RLH1 → 5Z,8Z,11Z-Eicosatrienoyl Coenzyme A + L-Carnitine  (cytoplasm)
   Genes: Cpt1c

917. Carnitine O-Palmitoyltransferase
   5Z,8Z,11Z-Eicosatrienoyl Coenzyme A + L-Carnitine + 0.0468729 prot_Q3UIM5 → 5Z,8Z,11Z-Eicosatrienoylcarnitine + CoA  (cytoplasm)
   Genes: Cpt1b

918. Carnitine O-Palmitoyltransferase (reversible)
   5Z,8Z,11Z-Eicosatrienoylcarnitine + CoA + 0.0468729 prot_Q3UIM5 → 5Z,8Z,11Z-Eicosatrienoyl Coenzyme A + L-Carnitine  (cytoplasm)
   Genes: Cpt1b

919. Carnitine O-Palmitoyltransferase (reversible)
   Heneicosanoyl Coenzyme A + L-Carnitine + 0.0469575 prot_A8ASF5 → Heneicosanoylcarnitine + CoA  (cytoplasm)
   Genes: Cpt1a

920. Carnitine O-Palmitoyltransferase
   Heneicosanoylcarnitine + CoA + 0.0469575 prot_A8ASF5 → Heneicosanoyl Coenzyme A + L-Carnitine  (cytoplasm)
   Genes: Cpt1a

921. Palmitoyl Coenzyme A Hydrolase
   Heneicosanoyl Coenzyme A + H2O + 0.0101073 prot_G8DXH6 → Heneicosanoic Acid + CoA + H+  (cytoplasm)
   Genes: Acot7

922. Palmitoyl Coenzyme A Hydrolase
   Heneicosanoyl Coenzyme A + H2O + 0.154952 prot_Q6P2K2 → Heneicosanoic Acid + CoA + H+  (cytoplasm)
   Genes: Acot2

923. Palmitoyl Coenzyme A Hydrolase
   Heneicosanoyl Coenzyme A + H2O + 0.145091 prot_Q91X34 → Heneicosanoic Acid + CoA + H+  (cytoplasm)
   Genes: Baat

924. Palmitoyl Coenzyme A Hydrolase
   Heneicosanoyl Coenzyme A + H2O + 0.0567167 prot_A0A1Y7VK62 → Heneicosanoic Acid + CoA + H+  (cytoplasm)
   Genes: Acot4

925. Palmitoyl Coenzyme A Hydrolase
   Heneicosanoyl Coenzyme A + H2O + 0.0973861 prot_A0A1Y7VMZ4 → Heneicosanoic Acid + CoA + H+  (cytoplasm)
   Genes: Acot3

926. Palmitoyl Coenzyme A Hydrolase
   Heneicosanoyl Coenzyme A + H2O + 0.145987 prot_B2RTE4 → Heneicosanoic Acid + CoA + H+  (cytoplasm)
   Genes: Acot6

927. Carnitine O-Palmitoyltransferase (reversible)
   Heneicosanoyl Coenzyme A + L-Carnitine + 0.540558 prot_A0A1D5RLH1 → Heneicosanoylcarnitine + CoA  (cytoplasm)
   Genes: Cpt1c

928. Carnitine O-Palmitoyltransferase
   Heneicosanoylcarnitine + CoA + 0.598714 prot_A0A1D5RLH1 → Heneicosanoyl Coenzyme A + L-Carnitine  (cytoplasm)
   Genes: Cpt1c

929. Carnitine O-Palmitoyltransferase (reversible)
   Heneicosanoyl Coenzyme A + L-Carnitine + 0.0468729 prot_Q3UIM5 → Heneicosanoylcarnitine + CoA  (cytoplasm)
   Genes: Cpt1b

930. Carnitine O-Palmitoyltransferase
   Heneicosanoylcarnitine + CoA + 0.0468729 prot_Q3UIM5 → Heneicosanoyl Coenzyme A + L-Carnitine  (cytoplasm)
   Genes: Cpt1b

931. Carnitine O-Palmitoyltransferase (reversible)
   L-Carnitine + Docosanoyl Coenzyme A + 0.0469575 prot_A8ASF5 → Docosanoylcarnitine + CoA  (cytoplasm)
   Genes: Cpt1a

932. Carnitine O-Palmitoyltransferase
   Docosanoylcarnitine + CoA + 0.0469575 prot_A8ASF5 → L-Carnitine + Docosanoyl Coenzyme A  (cytoplasm)
   Genes: Cpt1a

933. Carnitine O-Palmitoyltransferase (reversible)
   L-Carnitine + Docosanoyl Coenzyme A + 0.540558 prot_A0A1D5RLH1 → Docosanoylcarnitine + CoA  (cytoplasm)
   Genes: Cpt1c

934. Carnitine O-Palmitoyltransferase
   Docosanoylcarnitine + CoA + 0.598714 prot_A0A1D5RLH1 → L-Carnitine + Docosanoyl Coenzyme A  (cytoplasm)
   Genes: Cpt1c

935. Carnitine O-Palmitoyltransferase (reversible)
   L-Carnitine + Docosanoyl Coenzyme A + 0.0468729 prot_Q3UIM5 → Docosanoylcarnitine + CoA  (cytoplasm)
   Genes: Cpt1b

936. Carnitine O-Palmitoyltransferase
   Docosanoylcarnitine + CoA + 0.0468729 prot_Q3UIM5 → L-Carnitine + Docosanoyl Coenzyme A  (cytoplasm)
   Genes: Cpt1b

937. Carnitine O-Palmitoyltransferase
   Docosenoyl Coenzyme A + L-Carnitine + 0.0469575 prot_A8ASF5 → Docosenoylcarnitine + CoA  (cytoplasm)
   Genes: Cpt1a

938. Carnitine O-Palmitoyltransferase (reversible)
   Docosenoylcarnitine + CoA + 0.0469575 prot_A8ASF5 → Docosenoyl Coenzyme A + L-Carnitine  (cytoplasm)
   Genes: Cpt1a

939. Carnitine O-Palmitoyltransferase
   Docosenoyl Coenzyme A + L-Carnitine + 0.540558 prot_A0A1D5RLH1 → Docosenoylcarnitine + CoA  (cytoplasm)
   Genes: Cpt1c

940. Carnitine O-Palmitoyltransferase (reversible)
   Docosenoylcarnitine + CoA + 0.598714 prot_A0A1D5RLH1 → Docosenoyl Coenzyme A + L-Carnitine  (cytoplasm)
   Genes: Cpt1c

941. Carnitine O-Palmitoyltransferase
   Docosenoyl Coenzyme A + L-Carnitine + 0.0468729 prot_Q3UIM5 → Docosenoylcarnitine + CoA  (cytoplasm)
   Genes: Cpt1b

942. Carnitine O-Palmitoyltransferase (reversible)
   Docosenoylcarnitine + CoA + 0.0468729 prot_Q3UIM5 → Docosenoyl Coenzyme A + L-Carnitine  (cytoplasm)
   Genes: Cpt1b

943. Carnitine O-Palmitoyltransferase
   11Z-Docosenoyl Coenzyme A + L-Carnitine + 0.0469575 prot_A8ASF5 → Docosenoylcarnitine(11) + CoA  (cytoplasm)
   Genes: Cpt1a

944. Carnitine O-Palmitoyltransferase (reversible)
   Docosenoylcarnitine(11) + CoA + 0.0469575 prot_A8ASF5 → 11Z-Docosenoyl Coenzyme A + L-Carnitine  (cytoplasm)
   Genes: Cpt1a

945. Palmitoyl Coenzyme A Hydrolase
   11Z-Docosenoyl Coenzyme A + H2O + 0.0101073 prot_G8DXH6 → 11Z-Docosenoic Acid + CoA + H+  (cytoplasm)
   Genes: Acot7

946. Palmitoyl Coenzyme A Hydrolase
   11Z-Docosenoyl Coenzyme A + H2O + 0.154952 prot_Q6P2K2 → 11Z-Docosenoic Acid + CoA + H+  (cytoplasm)
   Genes: Acot2

947. Palmitoyl Coenzyme A Hydrolase
   11Z-Docosenoyl Coenzyme A + H2O + 0.145091 prot_Q91X34 → 11Z-Docosenoic Acid + CoA + H+  (cytoplasm)
   Genes: Baat

948. Palmitoyl Coenzyme A Hydrolase
   11Z-Docosenoyl Coenzyme A + H2O + 0.0567167 prot_A0A1Y7VK62 → 11Z-Docosenoic Acid + CoA + H+  (cytoplasm)
   Genes: Acot4

949. Palmitoyl Coenzyme A Hydrolase
   11Z-Docosenoyl Coenzyme A + H2O + 0.0973861 prot_A0A1Y7VMZ4 → 11Z-Docosenoic Acid + CoA + H+  (cytoplasm)
   Genes: Acot3

950. Palmitoyl Coenzyme A Hydrolase
   11Z-Docosenoyl Coenzyme A + H2O + 0.145987 prot_B2RTE4 → 11Z-Docosenoic Acid + CoA + H+  (cytoplasm)
   Genes: Acot6

951. Carnitine O-Palmitoyltransferase
   11Z-Docosenoyl Coenzyme A + L-Carnitine + 0.540558 prot_A0A1D5RLH1 → Docosenoylcarnitine(11) + CoA  (cytoplasm)
   Genes: Cpt1c

952. Carnitine O-Palmitoyltransferase (reversible)
   Docosenoylcarnitine(11) + CoA + 0.598714 prot_A0A1D5RLH1 → 11Z-Docosenoyl Coenzyme A + L-Carnitine  (cytoplasm)
   Genes: Cpt1c

953. Carnitine O-Palmitoyltransferase
   11Z-Docosenoyl Coenzyme A + L-Carnitine + 0.0468729 prot_Q3UIM5 → Docosenoylcarnitine(11) + CoA  (cytoplasm)
   Genes: Cpt1b

954. Carnitine O-Palmitoyltransferase (reversible)
   Docosenoylcarnitine(11) + CoA + 0.0468729 prot_Q3UIM5 → 11Z-Docosenoyl Coenzyme A + L-Carnitine  (cytoplasm)
   Genes: Cpt1b

955. Carnitine O-Palmitoyltransferase (reversible)
   L-Carnitine + Alpha-Linolenoyl Coenzyme A + 0.0469575 prot_A8ASF5 → Octadecatrienoylcarnitine + CoA  (cytoplasm)
   Genes: Cpt1a

956. Carnitine O-Palmitoyltransferase
   Octadecatrienoylcarnitine + CoA + 0.0469575 prot_A8ASF5 → L-Carnitine + Alpha-Linolenoyl Coenzyme A  (cytoplasm)
   Genes: Cpt1a

957. Carnitine O-Palmitoyltransferase (reversible)
   L-Carnitine + Alpha-Linolenoyl Coenzyme A + 0.540558 prot_A0A1D5RLH1 → Octadecatrienoylcarnitine + CoA  (cytoplasm)
   Genes: Cpt1c

958. Carnitine O-Palmitoyltransferase
   Octadecatrienoylcarnitine + CoA + 0.167505 prot_A0A1D5RLH1 → L-Carnitine + Alpha-Linolenoyl Coenzyme A  (cytoplasm)
   Genes: Cpt1c

959. Carnitine O-Palmitoyltransferase (reversible)
   L-Carnitine + Alpha-Linolenoyl Coenzyme A + 0.0468729 prot_Q3UIM5 → Octadecatrienoylcarnitine + CoA  (cytoplasm)
   Genes: Cpt1b

960. Carnitine O-Palmitoyltransferase
   Octadecatrienoylcarnitine + CoA + 0.0468729 prot_Q3UIM5 → L-Carnitine + Alpha-Linolenoyl Coenzyme A  (cytoplasm)
   Genes: Cpt1b

961. Carnitine O-Palmitoyltransferase
   11Z,14Z,17Z-Eicosatrienoyl Coenzyme A + L-Carnitine + 0.0469575 prot_A8ASF5 → 11Z,14Z,17Z-Eicosatrienoylcarnitine + CoA  (cytoplasm)
   Genes: Cpt1a

962. Carnitine O-Palmitoyltransferase (reversible)
   11Z,14Z,17Z-Eicosatrienoylcarnitine + CoA + 0.0469575 prot_A8ASF5 → 11Z,14Z,17Z-Eicosatrienoyl Coenzyme A + L-Carnitine  (cytoplasm)
   Genes: Cpt1a

963. Palmitoyl Coenzyme A Hydrolase
   11Z,14Z,17Z-Eicosatrienoyl Coenzyme A + H2O + 0.0101073 prot_G8DXH6 → 11Z,14Z,17Z-Eicosatrienoic Acid + CoA + H+  (cytoplasm)
   Genes: Acot7

964. Palmitoyl Coenzyme A Hydrolase
   11Z,14Z,17Z-Eicosatrienoyl Coenzyme A + H2O + 0.154952 prot_Q6P2K2 → 11Z,14Z,17Z-Eicosatrienoic Acid + CoA + H+  (cytoplasm)
   Genes: Acot2

965. Palmitoyl Coenzyme A Hydrolase
   11Z,14Z,17Z-Eicosatrienoyl Coenzyme A + H2O + 0.145091 prot_Q91X34 → 11Z,14Z,17Z-Eicosatrienoic Acid + CoA + H+  (cytoplasm)
   Genes: Baat

966. Palmitoyl Coenzyme A Hydrolase
   11Z,14Z,17Z-Eicosatrienoyl Coenzyme A + H2O + 0.0567167 prot_A0A1Y7VK62 → 11Z,14Z,17Z-Eicosatrienoic Acid + CoA + H+  (cytoplasm)
   Genes: Acot4

967. Palmitoyl Coenzyme A Hydrolase
   11Z,14Z,17Z-Eicosatrienoyl Coenzyme A + H2O + 0.0973861 prot_A0A1Y7VMZ4 → 11Z,14Z,17Z-Eicosatrienoic Acid + CoA + H+  (cytoplasm)
   Genes: Acot3

968. Palmitoyl Coenzyme A Hydrolase
   11Z,14Z,17Z-Eicosatrienoyl Coenzyme A + H2O + 0.145987 prot_B2RTE4 → 11Z,14Z,17Z-Eicosatrienoic Acid + CoA + H+  (cytoplasm)
   Genes: Acot6

969. Carnitine O-Palmitoyltransferase
   11Z,14Z,17Z-Eicosatrienoyl Coenzyme A + L-Carnitine + 0.540558 prot_A0A1D5RLH1 → 11Z,14Z,17Z-Eicosatrienoylcarnitine + CoA  (cytoplasm)
   Genes: Cpt1c

970. Carnitine O-Palmitoyltransferase (reversible)
   11Z,14Z,17Z-Eicosatrienoylcarnitine + CoA + 0.598714 prot_A0A1D5RLH1 → 11Z,14Z,17Z-Eicosatrienoyl Coenzyme A + L-Carnitine  (cytoplasm)
   Genes: Cpt1c

971. Carnitine O-Palmitoyltransferase
   11Z,14Z,17Z-Eicosatrienoyl Coenzyme A + L-Carnitine + 0.0468729 prot_Q3UIM5 → 11Z,14Z,17Z-Eicosatrienoylcarnitine + CoA  (cytoplasm)
   Genes: Cpt1b

972. Carnitine O-Palmitoyltransferase (reversible)
   11Z,14Z,17Z-Eicosatrienoylcarnitine + CoA + 0.0468729 prot_Q3UIM5 → 11Z,14Z,17Z-Eicosatrienoyl Coenzyme A + L-Carnitine  (cytoplasm)
   Genes: Cpt1b

973. Carnitine O-Palmitoyltransferase
   13Z,16Z,19Z-Docosatrienoyl Coenzyme A + L-Carnitine + 0.0469575 prot_A8ASF5 → 13Z,16Z,19Z-Docosatrienoylcarnitine + CoA  (cytoplasm)
   Genes: Cpt1a

974. Carnitine O-Palmitoyltransferase (reversible)
   13Z,16Z,19Z-Docosatrienoylcarnitine + CoA + 0.0469575 prot_A8ASF5 → 13Z,16Z,19Z-Docosatrienoyl Coenzyme A + L-Carnitine  (cytoplasm)
   Genes: Cpt1a

975. Palmitoyl Coenzyme A Hydrolase
   13Z,16Z,19Z-Docosatrienoyl Coenzyme A + H2O + 0.0101073 prot_G8DXH6 → 13Z,16Z,19Z-Docosatrienoic Acid + CoA + H+  (cytoplasm)
   Genes: Acot7

976. Palmitoyl Coenzyme A Hydrolase
   13Z,16Z,19Z-Docosatrienoyl Coenzyme A + H2O + 0.154952 prot_Q6P2K2 → 13Z,16Z,19Z-Docosatrienoic Acid + CoA + H+  (cytoplasm)
   Genes: Acot2

977. Palmitoyl Coenzyme A Hydrolase
   13Z,16Z,19Z-Docosatrienoyl Coenzyme A + H2O + 0.145091 prot_Q91X34 → 13Z,16Z,19Z-Docosatrienoic Acid + CoA + H+  (cytoplasm)
   Genes: Baat

978. Palmitoyl Coenzyme A Hydrolase
   13Z,16Z,19Z-Docosatrienoyl Coenzyme A + H2O + 0.0567167 prot_A0A1Y7VK62 → 13Z,16Z,19Z-Docosatrienoic Acid + CoA + H+  (cytoplasm)
   Genes: Acot4

979. Palmitoyl Coenzyme A Hydrolase
   13Z,16Z,19Z-Docosatrienoyl Coenzyme A + H2O + 0.0973861 prot_A0A1Y7VMZ4 → 13Z,16Z,19Z-Docosatrienoic Acid + CoA + H+  (cytoplasm)
   Genes: Acot3

980. Palmitoyl Coenzyme A Hydrolase
   13Z,16Z,19Z-Docosatrienoyl Coenzyme A + H2O + 0.145987 prot_B2RTE4 → 13Z,16Z,19Z-Docosatrienoic Acid + CoA + H+  (cytoplasm)
   Genes: Acot6

981. Carnitine O-Palmitoyltransferase
   13Z,16Z,19Z-Docosatrienoyl Coenzyme A + L-Carnitine + 0.540558 prot_A0A1D5RLH1 → 13Z,16Z,19Z-Docosatrienoylcarnitine + CoA  (cytoplasm)
   Genes: Cpt1c

982. Carnitine O-Palmitoyltransferase (reversible)
   13Z,16Z,19Z-Docosatrienoylcarnitine + CoA + 0.598714 prot_A0A1D5RLH1 → 13Z,16Z,19Z-Docosatrienoyl Coenzyme A + L-Carnitine  (cytoplasm)
   Genes: Cpt1c

983. Carnitine O-Palmitoyltransferase
   13Z,16Z,19Z-Docosatrienoyl Coenzyme A + L-Carnitine + 0.0468729 prot_Q3UIM5 → 13Z,16Z,19Z-Docosatrienoylcarnitine + CoA  (cytoplasm)
   Genes: Cpt1b

984. Carnitine O-Palmitoyltransferase (reversible)
   13Z,16Z,19Z-Docosatrienoylcarnitine + CoA + 0.0468729 prot_Q3UIM5 → 13Z,16Z,19Z-Docosatrienoyl Coenzyme A + L-Carnitine  (cytoplasm)
   Genes: Cpt1b

985. Carnitine O-Palmitoyltransferase
   10Z,13Z,16Z,19Z-Docosatetraenoyl Coenzyme A + L-Carnitine + 0.0469575 prot_A8ASF5 → 10Z,13Z,16Z,19Z-Docosatetraenoylcarnitine + CoA  (cytoplasm)
   Genes: Cpt1a

986. Carnitine O-Palmitoyltransferase (reversible)
   10Z,13Z,16Z,19Z-Docosatetraenoylcarnitine + CoA + 0.0469575 prot_A8ASF5 → 10Z,13Z,16Z,19Z-Docosatetraenoyl Coenzyme A + L-Carnitine  (cytoplasm)
   Genes: Cpt1a

987. Palmitoyl Coenzyme A Hydrolase
   10Z,13Z,16Z,19Z-Docosatetraenoyl Coenzyme A + H2O + 0.0101073 prot_G8DXH6 → 10Z,13Z,16Z,19Z-Docosatetraenoic Acid + CoA + H+  (cytoplasm)
   Genes: Acot7

988. Palmitoyl Coenzyme A Hydrolase
   10Z,13Z,16Z,19Z-Docosatetraenoyl Coenzyme A + H2O + 0.154952 prot_Q6P2K2 → 10Z,13Z,16Z,19Z-Docosatetraenoic Acid + CoA + H+  (cytoplasm)
   Genes: Acot2

989. Palmitoyl Coenzyme A Hydrolase
   10Z,13Z,16Z,19Z-Docosatetraenoyl Coenzyme A + H2O + 0.145091 prot_Q91X34 → 10Z,13Z,16Z,19Z-Docosatetraenoic Acid + CoA + H+  (cytoplasm)
   Genes: Baat

990. Palmitoyl Coenzyme A Hydrolase
   10Z,13Z,16Z,19Z-Docosatetraenoyl Coenzyme A + H2O + 0.0567167 prot_A0A1Y7VK62 → 10Z,13Z,16Z,19Z-Docosatetraenoic Acid + CoA + H+  (cytoplasm)
   Genes: Acot4

991. Palmitoyl Coenzyme A Hydrolase
   10Z,13Z,16Z,19Z-Docosatetraenoyl Coenzyme A + H2O + 0.0973861 prot_A0A1Y7VMZ4 → 10Z,13Z,16Z,19Z-Docosatetraenoic Acid + CoA + H+  (cytoplasm)
   Genes: Acot3

992. Palmitoyl Coenzyme A Hydrolase
   10Z,13Z,16Z,19Z-Docosatetraenoyl Coenzyme A + H2O + 0.145987 prot_B2RTE4 → 10Z,13Z,16Z,19Z-Docosatetraenoic Acid + CoA + H+  (cytoplasm)
   Genes: Acot6

993. Carnitine O-Palmitoyltransferase
   10Z,13Z,16Z,19Z-Docosatetraenoyl Coenzyme A + L-Carnitine + 0.540558 prot_A0A1D5RLH1 → 10Z,13Z,16Z,19Z-Docosatetraenoylcarnitine + CoA  (cytoplasm)
   Genes: Cpt1c

994. Carnitine O-Palmitoyltransferase (reversible)
   10Z,13Z,16Z,19Z-Docosatetraenoylcarnitine + CoA + 0.598714 prot_A0A1D5RLH1 → 10Z,13Z,16Z,19Z-Docosatetraenoyl Coenzyme A + L-Carnitine  (cytoplasm)
   Genes: Cpt1c

995. Carnitine O-Palmitoyltransferase
   10Z,13Z,16Z,19Z-Docosatetraenoyl Coenzyme A + L-Carnitine + 0.0468729 prot_Q3UIM5 → 10Z,13Z,16Z,19Z-Docosatetraenoylcarnitine + CoA  (cytoplasm)
   Genes: Cpt1b

996. Carnitine O-Palmitoyltransferase (reversible)
   10Z,13Z,16Z,19Z-Docosatetraenoylcarnitine + CoA + 0.0468729 prot_Q3UIM5 → 10Z,13Z,16Z,19Z-Docosatetraenoyl Coenzyme A + L-Carnitine  (cytoplasm)
   Genes: Cpt1b

997. RE3169 (reversible)
   10Z,13Z,16Z,19Z-Docosatetraenoyl Coenzyme A + NADP+ + 0.910841 prot_standard → Trans,Cis,Cis,Cis,Cis-2,10,13,16,19-Docosapentaenoyl Coenzyme A + H+ + NADPH  (cytoplasm)

998. RE3169
   Trans,Cis,Cis,Cis,Cis-2,10,13,16,19-Docosapentaenoyl Coenzyme A + H+ + NADPH + 0.910841 prot_standard → 10Z,13Z,16Z,19Z-Docosatetraenoyl Coenzyme A + NADP+  (cytoplasm)

999. RE3174
   10Z,13Z,16Z,19Z-Docosatetraenoyl Coenzyme A + H+ + Malonyl Coenzyme A + 5.88914 prot_V9GXI2 → 3-Oxo-Tetracosa-12,15,18,21-All-Cis-Tetraenoyl Coenzyme A + CO2 + CoA  (cytoplasm)
   Genes: Elovl4

1000. RE3175
   3-Oxo-Tetracosa-12,15,18,21-All-Cis-Tetraenoyl Coenzyme A + H+ + NADPH + 0.910841 prot_standard → 3(S)-Hydroxy-Tetracosa-12,15,18,21-All-Cis-Tetraenoyl Coenzyme A + NADP+  (cytoplasm)

1001. RE3154 (reversible)
   3(S)-Hydroxy-Tetracosa-12,15,18,21-All-Cis-Tetraenoyl Coenzyme A + NADP+ + 0.910841 prot_standard → 3-Oxo-Tetracosa-9,12,15,18-All-Cis-Tetraenoyl Coenzyme A + H+ + NADPH  (cytoplasm)

1002. RE3154
   3-Oxo-Tetracosa-9,12,15,18-All-Cis-Tetraenoyl Coenzyme A + H+ + NADPH + 0.910841 prot_standard → 3(S)-Hydroxy-Tetracosa-12,15,18,21-All-Cis-Tetraenoyl Coenzyme A + NADP+  (cytoplasm)

1003. RE3175 (reversible)
   3(S)-Hydroxy-Tetracosa-12,15,18,21-All-Cis-Tetraenoyl Coenzyme A + NADP+ + 0.910841 prot_standard → 3-Oxo-Tetracosa-12,15,18,21-All-Cis-Tetraenoyl Coenzyme A + H+ + NADPH  (cytoplasm)

1004. RE3176
   3(S)-Hydroxy-Tetracosa-12,15,18,21-All-Cis-Tetraenoyl Coenzyme A + 0.910841 prot_standard → Trans,Cis,Cis,Cis,Cis-2,12,15,18,21-Tetracosapentaenoyl Coenzyme A + H2O  (cytoplasm)

1005. RE3173
   Trans,Cis,Cis,Cis,Cis-2,12,15,18,21-Tetracosapentaenoyl Coenzyme A + H+ + NADPH + 0.910841 prot_standard → 12Z,15Z,18Z,21Z-Tetracosatetraenoyl Coenzyme A + NADP+  (cytoplasm)

1006. Palmitoyl Coenzyme A Hydrolase
   12Z,15Z,18Z,21Z-Tetracosatetraenoyl Coenzyme A + H2O + 0.0101073 prot_G8DXH6 → 12Z,15Z,18Z,21Z-Tetracosatetraenoic Acid + CoA + H+  (cytoplasm)
   Genes: Acot7

1007. Palmitoyl Coenzyme A Hydrolase
   12Z,15Z,18Z,21Z-Tetracosatetraenoyl Coenzyme A + H2O + 0.154952 prot_Q6P2K2 → 12Z,15Z,18Z,21Z-Tetracosatetraenoic Acid + CoA + H+  (cytoplasm)
   Genes: Acot2

1008. Palmitoyl Coenzyme A Hydrolase
   12Z,15Z,18Z,21Z-Tetracosatetraenoyl Coenzyme A + H2O + 0.145091 prot_Q91X34 → 12Z,15Z,18Z,21Z-Tetracosatetraenoic Acid + CoA + H+  (cytoplasm)
   Genes: Baat

1009. Palmitoyl Coenzyme A Hydrolase
   12Z,15Z,18Z,21Z-Tetracosatetraenoyl Coenzyme A + H2O + 0.0567167 prot_A0A1Y7VK62 → 12Z,15Z,18Z,21Z-Tetracosatetraenoic Acid + CoA + H+  (cytoplasm)
   Genes: Acot4

1010. Palmitoyl Coenzyme A Hydrolase
   12Z,15Z,18Z,21Z-Tetracosatetraenoyl Coenzyme A + H2O + 0.0973861 prot_A0A1Y7VMZ4 → 12Z,15Z,18Z,21Z-Tetracosatetraenoic Acid + CoA + H+  (cytoplasm)
   Genes: Acot3

1011. Palmitoyl Coenzyme A Hydrolase
   12Z,15Z,18Z,21Z-Tetracosatetraenoyl Coenzyme A + H2O + 0.145987 prot_B2RTE4 → 12Z,15Z,18Z,21Z-Tetracosatetraenoic Acid + CoA + H+  (cytoplasm)
   Genes: Acot6

1012. RE3173 (reversible)
   12Z,15Z,18Z,21Z-Tetracosatetraenoyl Coenzyme A + NADP+ + 0.910841 prot_standard → Trans,Cis,Cis,Cis,Cis-2,12,15,18,21-Tetracosapentaenoyl Coenzyme A + H+ + NADPH  (cytoplasm)

1013. RE3176 (reversible)
   Trans,Cis,Cis,Cis,Cis-2,12,15,18,21-Tetracosapentaenoyl Coenzyme A + H2O + 0.910841 prot_standard → 3(S)-Hydroxy-Tetracosa-12,15,18,21-All-Cis-Tetraenoyl Coenzyme A  (cytoplasm)

1014. RE3174
   10Z,13Z,16Z,19Z-Docosatetraenoyl Coenzyme A + H+ + Malonyl Coenzyme A + 126.465 prot_A0A0G2JGX5 → 3-Oxo-Tetracosa-12,15,18,21-All-Cis-Tetraenoyl Coenzyme A + CO2 + CoA  (cytoplasm)
   Genes: Elovl6

1015. RE3174
   10Z,13Z,16Z,19Z-Docosatetraenoyl Coenzyme A + H+ + Malonyl Coenzyme A + 0.533462 prot_D3Z136 → 3-Oxo-Tetracosa-12,15,18,21-All-Cis-Tetraenoyl Coenzyme A + CO2 + CoA  (cytoplasm)
   Genes: Elovl5

1016. RE3174
   10Z,13Z,16Z,19Z-Docosatetraenoyl Coenzyme A + H+ + Malonyl Coenzyme A + 1.59537 prot_A0A0R4J1P7 → 3-Oxo-Tetracosa-12,15,18,21-All-Cis-Tetraenoyl Coenzyme A + CO2 + CoA  (cytoplasm)
   Genes: Elovl2

1017. RE3172 (reversible)
   Trans,Cis,Cis,Cis,Cis-2,10,13,16,19-Docosapentaenoyl Coenzyme A + H2O + 0.910841 prot_standard → 3(S)-Hydroxy-Docosa-10,13,16,19-All-Cis-Tetraenoyl Coenzyme A  (cytoplasm)

1018. RE3171 (reversible)
   3(S)-Hydroxy-Docosa-10,13,16,19-All-Cis-Tetraenoyl Coenzyme A + NADP+ + 0.910841 prot_standard → 3-Oxo-Docosa-10,13,16,19-All-Cis-Tetraenoyl Coenzyme A + H+ + NADPH  (cytoplasm)

1019. RE3171
   3-Oxo-Docosa-10,13,16,19-All-Cis-Tetraenoyl Coenzyme A + H+ + NADPH + 0.910841 prot_standard → 3(S)-Hydroxy-Docosa-10,13,16,19-All-Cis-Tetraenoyl Coenzyme A + NADP+  (cytoplasm)

1020. RE3172
   3(S)-Hydroxy-Docosa-10,13,16,19-All-Cis-Tetraenoyl Coenzyme A + 0.910841 prot_standard → Trans,Cis,Cis,Cis,Cis-2,10,13,16,19-Docosapentaenoyl Coenzyme A + H2O  (cytoplasm)

1021. Carnitine O-Palmitoyltransferase
   (11Z,14Z)-Icosadienoyl Coenzyme A + L-Carnitine + 0.0469575 prot_A8ASF5 → 11Z,14Z-Eicosadienoylcarnitine + CoA  (cytoplasm)
   Genes: Cpt1a

1022. Carnitine O-Palmitoyltransferase (reversible)
   11Z,14Z-Eicosadienoylcarnitine + CoA + 0.0469575 prot_A8ASF5 → (11Z,14Z)-Icosadienoyl Coenzyme A + L-Carnitine  (cytoplasm)
   Genes: Cpt1a

1023. Acylcoa Hydrolase, Cis, Cis-11, 14-Eicosadienoyl Coenzyme A
   (11Z,14Z)-Icosadienoyl Coenzyme A + H2O + 0.910841 prot_standard → CoA + Cis,Cis-11,14-Eicosadienoic Acid + H+  (cytoplasm)

1024. Palmitoyl Coenzyme A Hydrolase
   (11Z,14Z)-Icosadienoyl Coenzyme A + H2O + 0.0101073 prot_G8DXH6 → 11Z,14Z-Eicosadienoic Acid + CoA + H+  (cytoplasm)
   Genes: Acot7

1025. Palmitoyl Coenzyme A Hydrolase
   (11Z,14Z)-Icosadienoyl Coenzyme A + H2O + 0.154952 prot_Q6P2K2 → 11Z,14Z-Eicosadienoic Acid + CoA + H+  (cytoplasm)
   Genes: Acot2

1026. Palmitoyl Coenzyme A Hydrolase
   (11Z,14Z)-Icosadienoyl Coenzyme A + H2O + 0.145091 prot_Q91X34 → 11Z,14Z-Eicosadienoic Acid + CoA + H+  (cytoplasm)
   Genes: Baat

1027. Palmitoyl Coenzyme A Hydrolase
   (11Z,14Z)-Icosadienoyl Coenzyme A + H2O + 0.0567167 prot_A0A1Y7VK62 → 11Z,14Z-Eicosadienoic Acid + CoA + H+  (cytoplasm)
   Genes: Acot4

1028. Palmitoyl Coenzyme A Hydrolase
   (11Z,14Z)-Icosadienoyl Coenzyme A + H2O + 0.0973861 prot_A0A1Y7VMZ4 → 11Z,14Z-Eicosadienoic Acid + CoA + H+  (cytoplasm)
   Genes: Acot3

1029. Palmitoyl Coenzyme A Hydrolase
   (11Z,14Z)-Icosadienoyl Coenzyme A + H2O + 0.145987 prot_B2RTE4 → 11Z,14Z-Eicosadienoic Acid + CoA + H+  (cytoplasm)
   Genes: Acot6

1030. Carnitine O-Palmitoyltransferase
   (11Z,14Z)-Icosadienoyl Coenzyme A + L-Carnitine + 0.540558 prot_A0A1D5RLH1 → 11Z,14Z-Eicosadienoylcarnitine + CoA  (cytoplasm)
   Genes: Cpt1c

1031. Carnitine O-Palmitoyltransferase (reversible)
   11Z,14Z-Eicosadienoylcarnitine + CoA + 0.598714 prot_A0A1D5RLH1 → (11Z,14Z)-Icosadienoyl Coenzyme A + L-Carnitine  (cytoplasm)
   Genes: Cpt1c

1032. Carnitine O-Palmitoyltransferase
   (11Z,14Z)-Icosadienoyl Coenzyme A + L-Carnitine + 0.0468729 prot_Q3UIM5 → 11Z,14Z-Eicosadienoylcarnitine + CoA  (cytoplasm)
   Genes: Cpt1b

1033. Carnitine O-Palmitoyltransferase (reversible)
   11Z,14Z-Eicosadienoylcarnitine + CoA + 0.0468729 prot_Q3UIM5 → (11Z,14Z)-Icosadienoyl Coenzyme A + L-Carnitine  (cytoplasm)
   Genes: Cpt1b

1034. RE3164 (reversible)
   (11Z,14Z)-Icosadienoyl Coenzyme A + NADP+ + 0.910841 prot_standard → Trans,Cis,Cis-2,11,14-Eicosatrienoyl Coenzyme A + H+ + NADPH  (cytoplasm)

1035. Hydrolysis of Trans, Cis, Cis-2, 11, 14-Eicosatrienoyl Coenzyme A to Trans, Cis, Cis-2, 11, 14-Eicosatrienoic Acid
   Trans,Cis,Cis-2,11,14-Eicosatrienoyl Coenzyme A + H2O + 0.0973861 prot_A0A1Y7VMZ4 → CoA + Trans,Cis,Cis-2,11,14-Eicosatrienoic Acid + H+  (cytoplasm)
   Genes: Acot3

1036. Hydrolysis of Trans, Cis, Cis-2, 11, 14-Eicosatrienoyl Coenzyme A to Trans, Cis, Cis-2, 11, 14-Eicosatrienoic Acid
   Trans,Cis,Cis-2,11,14-Eicosatrienoyl Coenzyme A + H2O + 0.0101073 prot_G8DXH6 → CoA + Trans,Cis,Cis-2,11,14-Eicosatrienoic Acid + H+  (cytoplasm)
   Genes: Acot7

1037. Hydrolysis of Trans, Cis, Cis-2, 11, 14-Eicosatrienoyl Coenzyme A to Trans, Cis, Cis-2, 11, 14-Eicosatrienoic Acid
   Trans,Cis,Cis-2,11,14-Eicosatrienoyl Coenzyme A + H2O + 0.0368425 prot_E0CXP8 → CoA + Trans,Cis,Cis-2,11,14-Eicosatrienoic Acid + H+  (cytoplasm)
   Genes: Acot11

1038. Hydrolysis of Trans, Cis, Cis-2, 11, 14-Eicosatrienoyl Coenzyme A to Trans, Cis, Cis-2, 11, 14-Eicosatrienoic Acid
   Trans,Cis,Cis-2,11,14-Eicosatrienoyl Coenzyme A + H2O + 0.047393 prot_Q4VA32 → CoA + Trans,Cis,Cis-2,11,14-Eicosatrienoic Acid + H+  (cytoplasm)
   Genes: Acot13

1039. RE3163 (reversible)
   Trans,Cis,Cis-2,11,14-Eicosatrienoyl Coenzyme A + H2O + 0.910841 prot_standard → (3S)-Hydroxy-Eicosa-Cis,Cis-11,14-Dienoyl Coenzyme A  (cytoplasm)

1040. RE3162 (reversible)
   (3S)-Hydroxy-Eicosa-Cis,Cis-11,14-Dienoyl Coenzyme A + NADP+ + 0.910841 prot_standard → 3-Oxoeicosa-Cis,Cis-11,14-Dienoyl Coenzyme A + H+ + NADPH  (cytoplasm)

1041. RE3162
   3-Oxoeicosa-Cis,Cis-11,14-Dienoyl Coenzyme A + H+ + NADPH + 0.910841 prot_standard → (3S)-Hydroxy-Eicosa-Cis,Cis-11,14-Dienoyl Coenzyme A + NADP+  (cytoplasm)

1042. RE3163
   (3S)-Hydroxy-Eicosa-Cis,Cis-11,14-Dienoyl Coenzyme A + 0.910841 prot_standard → Trans,Cis,Cis-2,11,14-Eicosatrienoyl Coenzyme A + H2O  (cytoplasm)

1043. RE3164
   Trans,Cis,Cis-2,11,14-Eicosatrienoyl Coenzyme A + H+ + NADPH + 0.910841 prot_standard → (11Z,14Z)-Icosadienoyl Coenzyme A + NADP+  (cytoplasm)

1044. Carnitine O-Palmitoyltransferase
   13Z,16Z-Docosadienoyl Coenzyme A + L-Carnitine + 0.0469575 prot_A8ASF5 → 13Z,16Z-Docosadienoylcarnitine + CoA + H+  (cytoplasm)
   Genes: Cpt1a

1045. Carnitine O-Palmitoyltransferase (reversible)
   13Z,16Z-Docosadienoylcarnitine + CoA + H+ + 0.0469575 prot_A8ASF5 → 13Z,16Z-Docosadienoyl Coenzyme A + L-Carnitine  (cytoplasm)
   Genes: Cpt1a

1046. Palmitoyl Coenzyme A Hydrolase
   13Z,16Z-Docosadienoyl Coenzyme A + H2O + 0.0101073 prot_G8DXH6 → 13Z,16Z-Docosadienoic Acid + CoA + H+  (cytoplasm)
   Genes: Acot7

1047. Palmitoyl Coenzyme A Hydrolase
   13Z,16Z-Docosadienoyl Coenzyme A + H2O + 0.154952 prot_Q6P2K2 → 13Z,16Z-Docosadienoic Acid + CoA + H+  (cytoplasm)
   Genes: Acot2

1048. Palmitoyl Coenzyme A Hydrolase
   13Z,16Z-Docosadienoyl Coenzyme A + H2O + 0.145091 prot_Q91X34 → 13Z,16Z-Docosadienoic Acid + CoA + H+  (cytoplasm)
   Genes: Baat

1049. Palmitoyl Coenzyme A Hydrolase
   13Z,16Z-Docosadienoyl Coenzyme A + H2O + 0.0567167 prot_A0A1Y7VK62 → 13Z,16Z-Docosadienoic Acid + CoA + H+  (cytoplasm)
   Genes: Acot4

1050. Palmitoyl Coenzyme A Hydrolase
   13Z,16Z-Docosadienoyl Coenzyme A + H2O + 0.0973861 prot_A0A1Y7VMZ4 → 13Z,16Z-Docosadienoic Acid + CoA + H+  (cytoplasm)
   Genes: Acot3

1051. Palmitoyl Coenzyme A Hydrolase
   13Z,16Z-Docosadienoyl Coenzyme A + H2O + 0.145987 prot_B2RTE4 → 13Z,16Z-Docosadienoic Acid + CoA + H+  (cytoplasm)
   Genes: Acot6

1052. Carnitine O-Palmitoyltransferase
   13Z,16Z-Docosadienoyl Coenzyme A + L-Carnitine + 0.540558 prot_A0A1D5RLH1 → 13Z,16Z-Docosadienoylcarnitine + CoA + H+  (cytoplasm)
   Genes: Cpt1c

1053. Carnitine O-Palmitoyltransferase (reversible)
   13Z,16Z-Docosadienoylcarnitine + CoA + H+ + 0.598714 prot_A0A1D5RLH1 → 13Z,16Z-Docosadienoyl Coenzyme A + L-Carnitine  (cytoplasm)
   Genes: Cpt1c

1054. Carnitine O-Palmitoyltransferase
   13Z,16Z-Docosadienoyl Coenzyme A + L-Carnitine + 0.0468729 prot_Q3UIM5 → 13Z,16Z-Docosadienoylcarnitine + CoA + H+  (cytoplasm)
   Genes: Cpt1b

1055. Carnitine O-Palmitoyltransferase (reversible)
   13Z,16Z-Docosadienoylcarnitine + CoA + H+ + 0.0468729 prot_Q3UIM5 → 13Z,16Z-Docosadienoyl Coenzyme A + L-Carnitine  (cytoplasm)
   Genes: Cpt1b

Subsystem: Fatty acid oxidation